Neisseria gonorrhoeae FA 1090 SEED model (ModelSEED/ProjectNotebooks): Ubiquinone Biosynthesis
Organism: Neisseria gonorrhoeae FA 1090
7 reactions and 8 genes.

1. chorismate pyruvate-lyase (4-hydroxybenzoate-forming) (rxn00966), EC 4.1.3.40
   Chorismate → Pyruvate + 4-Hydroxybenzoate  (cytosol)
   Genes: peg.500

2. Hydroxybenzoate octaprenyltransferase (rxn03893), EC 2.5.1.-
   4-Hydroxybenzoate + Farnesylfarnesylgeraniol → PPi + 3-Octaprenyl-4-hydroxybenzoate  (cytosol)
   Genes: peg.532

3. Octaprenyl-hydroxybenzoate decarboxylase (rxn03393), EC 4.1.1.-
   H+ + 3-Octaprenyl-4-hydroxybenzoate → CO2 + 2-Octaprenylphenol  (cytosol)
   Genes: (peg.1265) or (peg.1417)

4. rxn03394, EC 1.14.13.-
   NADPH + O2 + H+ + 2-Octaprenylphenol → H2O + NADP + 2-Octaprenyl-6-hydroxyphenol  (cytosol)
   Genes: peg.527

5. 2-octaprenyl-6-hydroxyphenol methylase (rxn03395), EC 2.1.1.64
   S-Adenosyl-L-methionine + 2-Octaprenyl-6-hydroxyphenol ⇌ S-Adenosyl-homocysteine + H+ + 2-Octaprenyl-6-methoxyphenol  (cytosol)
   Genes: peg.1999

6. 2-octaprenyl-6-methoxyphenol hydroxylase (rxn12224)
   O2 + 2-Octaprenyl-6-methoxyphenol → H2O + 2-Octaprenyl-6-methoxy-1,4-benzoquinone  (cytosol)
   Genes: peg.1819

7. rxn03397, EC 2.1.1.-
   S-Adenosyl-L-methionine + 2-Octaprenyl-6-methoxy-1,4-benzoquinone → S-Adenosyl-homocysteine + H+ + 2-Octaprenyl-3-methyl-6-methoxy-1,4-benzoquinone  (cytosol)
   Genes: peg.539